# Purine metabolism - Borrelia miyamotoi LB-2001
KEGG pathway bmo00230
Organism: Borrelia miyamotoi LB-2001 (Prokaryotes > Bacteria > Spirochaetota > Borrelia)
The steps and any description are KEGG's general ones. This genome's genes are matched to them by orthology.
Only part of this genome's gene assignments is listed here.
Class: Metabolism > Nucleotide metabolism

[Guanine ribonucleotide biosynthesis, IMP => GDP,GTP (module M00050, partly present)]
(1) IMP => Xanthosine 5'-phosphate. IMP + NAD+ + H2O <=> Xanthosine 5'-phosphate + NADH + H+ (R01130, EC 1.1.1.205). Catalysed by IMP dehydrogenase: guaB (I871_B02).
(2) Xanthosine 5'-phosphate => GMP. ATP + Xanthosine 5'-phosphate + Ammonia <=> AMP + Diphosphate + GMP (R01230, EC 6.3.5.2). Catalysed by GMP synthase (glutamine-hydrolysing): guaA (I871_B03). Alternatively: ATP + Xanthosine 5'-phosphate + L-Glutamine + H2O <=> AMP + Diphosphate + GMP + L-Glutamate (R01231, EC 6.3.5.2). Catalysed by GMP synthase (glutamine-hydrolysing): guaA.
(3) GMP <=> GDP. Reaction R00332.
(4) GDP <=> GTP. Reaction R00330.

[Further reactions]
  1-(5'-Phosphoribosyl)-5-amino-4-imidazolecarboxamide <=> 5-Amino-4-imidazolecarboxyamide. 1-(5'-Phosphoribosyl)-5-amino-4-imidazolecarboxamide + Diphosphate <=> 5-Amino-4-imidazolecarboxyamide + 5-Phospho-alpha-D-ribose 1-diphosphate (R04378, EC 2.4.2.7). Catalysed by adenine phosphoribosyltransferase: I871_04080.
  Adenine => Hypoxanthine. Adenine + H2O <=> Hypoxanthine + Ammonia (R01244, EC 3.5.4.2). Catalysed by adenine deaminase: adeC (I871_B05).
  AMP <=> Adenine. AMP + Diphosphate <=> Adenine + 5-Phospho-alpha-D-ribose 1-diphosphate (R00190, EC 2.4.2.7). Catalysed by adenine phosphoribosyltransferase: I871_04080.
  Carbamoyl phosphate => HCO3- + Ammonia. ATP + Ammonia + HCO3- <=> ADP + Carbamoyl phosphate + H2O (R00150, EC 2.7.2.2). Catalysed by carbamate kinase: I871_04435.
  alpha-D-Ribose 1-phosphate <=> D-Ribose 5-phosphate (R01057, EC 5.4.2.2). Catalysed by phosphoglucomutase: I871_00025.
  2',3'-Cyclic AMP => 3'-AMP. 2',3'-Cyclic AMP + H2O <=> 3'-AMP (R03537, EC 3.1.4.16). Catalysed by 2',3'-cyclic-nucleotide 2'-phosphodiesterase: I871_02665.
  2',3'-Cyclic GMP => Guanosine 3'-phosphate. 2',3'-Cyclic GMP + H2O <=> Guanosine 3'-phosphate (R05135, EC 3.1.4.16). Catalysed by 2',3'-cyclic-nucleotide 2'-phosphodiesterase: I871_02665.
